A KEGG organism pathway
Organism: Wolbachia endosymbiont of Ostrinia scapulalis (Prokaryotes > Bacteria > Alphaproteobacteria > Wolbachia)
Projected from a reference pathway through KEGG orthologs, so not all of it need apply to this organism.

Reaction sequence 1
(1) Phosphatidate => CDP-diacylglycerol. CTP + Phosphatidate <=> Diphosphate + CDP-diacylglycerol (R01799, EC 2.7.7.41). Catalysed by phosphatidate cytidylyltransferase: M1L26_000614.
(2) CDP-diacylglycerol => Phosphatidylserine. CDP-diacylglycerol + L-Serine <=> CMP + Phosphatidylserine (R01800, EC 2.7.8.8). Catalysed by CDP-diacylglycerol---serine O-phosphatidyltransferase: M1L26_000294.
(3) Phosphatidylserine => Phosphatidylethanolamine. Phosphatidylserine <=> Phosphatidylethanolamine + CO2 (R02055, EC 4.1.1.65). Catalysed by phosphatidylserine decarboxylase: M1L26_000295.

Further reactions
1,2-Diacyl-sn-glycerol => Phosphatidate. ATP + 1,2-Diacyl-sn-glycerol <=> ADP + Phosphatidate (R02240, EC 2.7.1.107). Catalysed by diacylglycerol kinase (ATP): M1L26_000080.
sn-Glycerol 3-phosphate <=> Glycerone phosphate. sn-Glycerol 3-phosphate + NAD+ <=> Glycerone phosphate + NADH + H+ (R00842, EC 1.1.1.94). Catalysed by glycerol-3-phosphate dehydrogenase (NAD(P)+): M1L26_000798.
1-Acyl-sn-glycerol 3-phosphate => Phosphatidate. Phosphatidate + CoA <=> 1-Acyl-sn-glycerol 3-phosphate + Acyl-CoA (R02241, EC 2.3.1.51). Catalysed by 1-acyl-sn-glycerol-3-phosphate acyltransferase: M1L26_000834.
Glycerone phosphate => sn-Glycerol 1-phosphate. sn-Glycerol 1-phosphate + NAD+ <=> Glycerone phosphate + NADH + H+ (R05679, EC 1.1.1.261). Catalysed by glycerol-1-phosphate dehydrogenase [NAD(P)+]: M1L26_000892.
Glycerone phosphate => sn-Glycerol 1-phosphate. sn-Glycerol 1-phosphate + NADP+ <=> Glycerone phosphate + NADPH + H+ (R05680, EC 1.1.1.261). Catalysed by glycerol-1-phosphate dehydrogenase [NAD(P)+]: M1L26_000892.
sn-Glycerol 3-phosphate <=> Glycerone phosphate. sn-Glycerol 3-phosphate + NADP+ <=> Glycerone phosphate + NADPH + H+ (R00844, EC 1.1.1.94). Catalysed by glycerol-3-phosphate dehydrogenase (NAD(P)+): M1L26_000798.
sn-Glycerol 3-phosphate => 1-Acyl-sn-glycerol 3-phosphate. Acyl phosphate + sn-Glycerol 3-phosphate <=> 1-Acyl-sn-glycerol 3-phosphate + Orthophosphate (R12241, EC 2.3.1.275). Catalysed by acyl phosphate:glycerol-3-phosphate acyltransferase: plsY (M1L26_000291).
CDP-diacylglycerol => Phosphatidylglycerophosphate. CDP-diacylglycerol + sn-Glycerol 3-phosphate <=> CMP + Phosphatidylglycerophosphate (R01801, EC 2.7.8.5). Catalysed by CDP-diacylglycerol---glycerol-3-phosphate 3-phosphatidyltransferase: pgsA (M1L26_000385).
Phosphatidylglycerophosphate => Phosphatidylglycerol. Phosphatidylglycerophosphate + H2O <=> Phosphatidylglycerol + Orthophosphate (R02029, EC 3.1.3.27). Catalysed by phosphatidylglycerophosphatase A: M1L26_000797.

The pathway described above: Glycerophospholipid metabolism - Wolbachia endosymbiont of Ostrinia scapulalis
KEGG pathway wek00564
Class: Metabolism > Lipid metabolism

Modules complete in this genome
Phosphatidylethanolamine (PE) biosynthesis, PA => PS => PE (M00093)
